Valine, leucine and isoleucine biosynthesis in an organism that the file does not name
Subsystem of Clostridium_ramosum (ChildrenGutMicrobialGEMs), a genome-scale metabolic model of an organism that the file does not name. It holds 9 reactions.

1. 3-Carboxy-3-hydroxy-4-methylpentanoate 3-methyl-2-oxobutanoate-lyase, EC 2.3.3.13
   Acetyl-CoA + H2O + 3-Methyl-2-oxobutanoate -> H+ + CoA + 2-Isopropylmalate  (cytosol)

2. 2-Isopropylmalate hydro-lyase, EC 4.2.1.33
   2-Isopropylmalate <-> H2O + 2-Isopropylmaleate  (cytosol)

3. 3-Isopropylmalate hydro-lyase, EC 4.2.1.33
   3-Isopropylmalate <-> H2O + 2-Isopropylmaleate  (cytosol)

4. 2 3 Dihydroxy 3 methylpentanoate hydro lyase, EC 4.2.1.9
   2,3-Dihydroxy-3-methylvalerate -> H2O + 3MOP  (cytosol)

5. 3-Isopropylmalate:NAD+ oxidoreductase, EC 1.1.1.85
   NAD + 3-Isopropylmalate <-> H+ + NADH + 2-isopropyl-3-oxosuccinate  (cytosol)

6. 2-Oxo-4-methyl-3-carboxypentanoate decarboxylation
   H+ + 2-isopropyl-3-oxosuccinate -> CO2 + 4MOP  (cytosol)
   Genes: unknown gene

7. 2 3 Dihydroxy 3 methylpentanoate NADP oxidoreductase, EC 1.1.1.86
   NADP + 2,3-Dihydroxy-3-methylvalerate <-> H+ + NADPH + (R)-3-Hydroxy-3-methyl-2-oxopentanoate  (cytosol)

8. (S)-2-Aceto-2-hydroxybutanoate:NADP+ oxidoreductase (isomerizing), EC 1.1.1.86
   2-Aceto-2-hydroxybutanoate <-> (R)-3-Hydroxy-3-methyl-2-oxopentanoate  (cytosol)

9. 2 3 Dihydroxy 3 methylbutanoate NADP oxidoreductase, EC 1.1.1.86
   NADP + 2,3-Dihydroxy-isovalerate <-> H+ + NADPH + 2-Oxo-3-hydroxyisovalerate  (cytosol)